Inositol phosphate metabolism in Streptococcus agalactiae GB00911
Subsystem of AGORA2 Streptococcus agalactiae GB00911, a genome-scale metabolic model of Streptococcus agalactiae GB00911, version 2.01. It holds 6 reactions and 5 genes.

1. ATP:1D-Myo-Inositol-1, 3, 4, 6-Tetrakisphosphate 5-Phosphotransferase, EC 2.7.1.140
   ATP + myo-inositol 1,3,4,6-tetrakisphosphate(8-) → ADP + proton + myo-inositol 1,3,4,5,6-pentakisphosphate(10-)  (cytosol)
   Genes: WP_000604238.1 or SAG0356_RS112600

2. myo-Inositol-hexakisphosphate 6-phosphohydrolase
   Water + myo-inositol hexakisphosphate(12-) ⇌ myo-inositol 1,3,4,5,6-pentakisphosphate(10-) + hydrogenphosphate  (cytosol)
   Genes: SAG0356_RS111560

3. Myo-Inositol 1-Phosphatase, EC 3.1.3.25
   Water + 1D-myo-inositol 1-phosphate(2-) → myo-inositol + hydrogenphosphate  (cytosol)
   Genes: SAG0356_RS115130

4. Myo-Inositol 3-Phosphatase, EC 3.1.3.25
   Water + 1D-myo-inositol 3-phosphate(2-) → myo-inositol + hydrogenphosphate  (cytosol)
   Genes: SAG0356_RS115130

5. Myo-Inositol 4-Phosphatase, EC 3.1.3.25
   Water + 1D-myo-inositol 4-phosphate(2-) → myo-inositol + hydrogenphosphate  (cytosol)
   Genes: SAG0356_RS115130

6. ATP:1-phosphatidyl-1D-myo-inositol-4-phosphate 5-phosphotransferase
   ATP + 1-phosphatidyl-1D-myo-inositol 4-phosphate(3-) ⇌ ADP + proton + phosphatidylinositol 4,5-bisphosphate  (cytosol)
   Genes: WP_001127191.1

Genes: WP_000604238.1, SAG0356_RS112600, SAG0356_RS115130, SAG0356_RS111560, WP_001127191.1